iECD_1391 (pascalaldo/bigg_models_data): Glyoxylate Metabolism
Organism: an organism or community that the file does not name
4 reactions and 4 genes.
The model file names no subsystems; reactions are grouped by the subsystem or pathway that their identifiers have in BiGG, VMH, KEGG or MetaCyc, so a group may be only a fragment of its pathway.

1. glyoxalate carboligase, EC 4.1.1.47
   2 Glyoxylate + H+ -> 2-Hydroxy-3-oxopropanoate + CO2  (cytosol)
   Genes: ECD_00457

2. glycerate kinase, EC 2.7.1.31
   ATP + (R)-Glycerate -> 3-Phospho-D-glycerate + ADP + H+  (cytosol)
   Genes: ECD_00464

3. Glycolate dehydrogenase (NAD), EC 1.1.1.26, 1.1.1.29, 1.1.1.79
   Glyoxylate + H+ + NADH -> Glycolate + NAD+  (cytosol)
   Genes: ECD_03403 or ECD_01030

4. Glycolate dehydrogenase (NADP), EC 1.1.1.79
   Glyoxylate + H+ + NADPH -> Glycolate + NADP+  (cytosol)
   Genes: ECD_01030 or ECD_03403

Genes: ECD_00457, ECD_00464, ECD_03403, ECD_01030